One subsystem of KBase model GCF_000016425.1, a genome-scale metabolic model of Salinispora tropica CNB-440: 6 reactions and 9 genes.
The model file names no subsystems; reactions are grouped by the subsystem or pathway that their identifiers have in BiGG, VMH, KEGG or MetaCyc, so a group may be only a fragment of its pathway.

- H2O + H+ + 2-Phenylacetamide ⇌ NH3 + PACT in the cytosol. 2-phenylacetamide amidohydrolase (EC 3.5.1.4), encoded by STROP_RS17565.
- NAD + 4 H+ + (3S)-3-Hydroxyadipyl-CoA ⇌ NADH + 3-Oxoadipyl-CoA in the cytosol. (S)-3-hydroxyacyl-CoA:NAD+ oxidoreductase (EC 1.1.1.157, 1.1.1.35), encoded by STROP_RS07675 and STROP_RS18220 and STROP_RS00820.
- Pyruvate + Acetaldehyde ⇌ 4-Hydroxy-2-oxovalerate in the cytosol. 4-hydroxy-2-oxopentanoate pyruvate-lyase (acetaldehyde-forming) (EC 4.1.3.39), encoded by dmpG.
- H2O + Oxopent-4-enoate → 4-Hydroxy-2-oxovalerate in the cytosol. 2-oxopent-4-enoate hydratase (EC 4.2.1.80), encoded by STROP_RS17730.
- 2-Oxoglutarate + L-Phenylalanine ⇌ L-Glutamate + Phenylpyruvate in the cytosol. L-Phenylalanine:2-oxoglutarate aminotransferase (EC 2.6.1.1, 2.6.1.5, 2.6.1.57), encoded by hisC and STROP_RS16000.
- O2 + Phenylpyruvate → CO2 + 2-Hydroxyphenylacetate in the cytosol. Phenylpyruvate:oxygen oxidoreductase (hydroxylating,decarboxylating) (EC 1.13.11.27), encoded by hppD and hppD and hppD.

Subsystem: Phenylalanine metabolism